Glyoxylate and dicarboxylate metabolism in an organism or community that the file does not name
Subsystem of 645462.3.PATRIC.KEGGprot.bhi (csbl/cdifficile_diet_interactions), a genome-scale metabolic model of an organism or community that the file does not name. It holds 9 reactions and 18 genes.
The model file names no subsystems; reactions are grouped by the subsystem or pathway that their identifiers have in BiGG, VMH, KEGG or MetaCyc, so a group may be only a fragment of its pathway.
Identifiers like cdc:CD196_1580 are KEGG genes, often of other species, which seem to stand in for this genome's matching genes.

1. Aminomethyltransferase (rxn19763_c), EC 1.4.4.2, 1.8.1.4, 2.1.2.10
   NAD + Glycine + Tetrahydrofolate <-> NADH + CO2 + NH3 + 5-10-Methylenetetrahydrofolate  (cytosol)
   Genes: cdc:CD196_1580 or cdc:CD196_1581 or cdc:CD196_0669 or cdf:CD630_07290 or cdc:CD196_0040

2. CAT (rxn31381_c), EC 1.11.1.21, 1.11.1.6
   2 H2O2 -> 2 H2O + O2  (cytosol)
   Genes: rsa:RSal33209_0845

3. Phosphoglycolate Phosphatase, Glyoxysomal (rxn35247_c), EC 3.1.3.18
   2-Phosphoglycolate + H2O -> Phosphate + Glycolate  (cytosol)
   Genes: cdc:CD196_3397 or cdc:CD196_2412

4. (S)-2-Hydroxy-Acid Oxidase (rxn34231_c), EC 1.1.3.15
   Glycolate + O2 -> H2O2 + Glyoxalate  (cytosol)
   Genes: cdf:CD630_11730 or bts:Btus_1991

5. 2-Keto-4-Hydroxyglutaric Aldolase (rxn18964_c), EC 4.1.3.16, 4.1.3.42
   4-Hydroxy-2-oxoglutarate <-> Pyruvate + Glyoxalate  (cytosol)
   Genes: cdc:CD196_3441

6. Oxalate Decarboxylase (rxn34248_c), EC 4.1.1.2
   Oxalate + H+ -> CO2 + Formate  (cytosol)
   Genes: bbar:RHAL1_03023

7. Nad+ Oxidoreductase (rxn33328_c), EC 1.17.1.9, 1.2.1.2
   NAD + Formate -> NADH + CO2  (cytosol)
   Genes: colw:A3Q33_18170 or laqu:R2C4_16760 or soh:D1869_01445 or chv:CHELV3228_0140 or tos:Theos_1375

8. (R)-Glycerate:NADP+ oxidoreductase (rxn01281_c), EC 1.1.1.60
   NADP + Glycerate <-> NADPH + H+ + Tartronate semialdehyde  (cytosol)
   Genes: cdc:CD196_2655

9. 2-Hydroxy-3-Oxopropionate Reductase (rxn34233_c), EC 1.1.1.60
   NAD + Glycerate <-> NADH + H+ + Tartronate semialdehyde  (cytosol)
   Genes: cdc:CD196_2655

Genes: cdf:CD630_11730, bts:Btus_1991, colw:A3Q33_18170, laqu:R2C4_16760, soh:D1869_01445, chv:CHELV3228_0140, tos:Theos_1375, cdc:CD196_1580, cdc:CD196_1581, cdc:CD196_0669, cdf:CD630_07290, cdc:CD196_0040, rsa:RSal33209_0845, cdc:CD196_3397, cdc:CD196_2412, cdc:CD196_3441, bbar:RHAL1_03023, cdc:CD196_2655